One subsystem of BmicrotiRI (maureencarey/paradigm), a genome-scale metabolic model of an organism or community that the file does not name: 4 reactions and 2 genes.
The model file names no subsystems; reactions are grouped by the subsystem or pathway that their identifiers have in BiGG, VMH, KEGG or MetaCyc, so a group may be only a fragment of its pathway.

reaction | equation | compartment | EC | gene rule | PMID
Acetyl-CoA synthetase | Acetate + ATP + CoA -> Acetyl-CoA + AMP + Diphosphate | cytosol | 6.2.1.1 | BMR1_03g02455-t32_1-p1 | -
Sodium transport out via ABC system | ATP [cytosol] + H2O [cytosol] + Sodium [cytosol] -> ADP [cytosol] + H+ [cytosol] + Sodium [extracellular space] + Phosphate [cytosol] | several | 3.6.3.7, 3.6.3.15 | - | -
L LACD | 2 Ferricytochrome c + L-Lactate -> 2 Ferrocytochrome c C42H53FeN8O6S2 + Pyruvate | cytosol | - | - | -
Pyruvate flavodoxin oxidoreductase | CoA + Flavodoxin (oxidized) - obsolete + H+ + Pyruvate -> Acetyl-CoA + CO2 + Flavodoxin (reduced) - obsolete | cytosol | 1.2.7.-, 1.2.7.1 | BMR1_03g00665-t32_1-p1 | -

Genes: BMR1_03g02455-t32_1-p1, BMR1_03g00665-t32_1-p1

Subsystem: Pyruvate metabolism